One subsystem of Path2Models BMID000000141474, a genome-scale metabolic model of Roseobacter denitrificans (strain ATCC 33942 / OCh 114): 16 reactions and 23 genes.
The model assigns no subsystems; reactions are grouped by the KEGG pathway of their KEGG reaction, so a group may be only a fragment of its pathway. Arrows are two-way because the pipeline did not curate directions.

1. Propanoyl-CoA:(acceptor) 2,3-oxidoreductase, EC 1.3.8.7, 1.3.99.3
   H(+) + propionyl-CoA(4-) + FAD <-> H(+) + FADH2 + acryloyl-CoA(4-)  (intracellular)
   Genes: RD1_0611 or RD1_2065 or RD1_3969

2. 3-Hydroxypropionyl-CoA hydro-lyase, EC 4.2.1.116, 4.2.1.17
   H2O + acryloyl-CoA(4-) <-> 3-hydroxypropanoyl-CoA(4-)  (intracellular)
   Genes: RD1_3973 or MetaCyc_GJIZ_193_MONOMER

3. R03158, EC 3.1.2.4
   H(+) + CoA + 3-hydroxypropanoate <-> 3-hydroxypropanoyl-CoA(4-) + H2O  (intracellular)

4. malonyl-CoA carboxy-lyase (acetyl-CoA-forming), EC 4.1.1.9
   H(+) + malonyl-CoA(5-) <-> CO(2) + acetyl-CoA(4-)  (intracellular)
   Genes: RD1_1475

5. 3-Oxopropanoate:NAD+ oxidoreductase (decarboxylating, CoA-acetylating), EC 1.2.1.-, 1.2.1.18, 1.2.1.27
   CoA + 3-oxopropanoate + NAD(+) <-> NADH(2-) + CO(2) + acetyl-CoA(4-)  (intracellular)
   Genes: RD1_2990 or MetaCyc_GJIZ_2815_MONOMER

6. 3-Oxopropanoate:NADP+ oxidoreductase (decarboxylating, CoA-acetylating), EC 1.2.1.-, 1.2.1.18
   CO(2) + acetyl-CoA(4-) + NADPH <-> CoA + 3-oxopropanoate + NADP(+)  (intracellular)
   Genes: RD1_2990

7. beta-alanine:2-oxoglutarate aminotransferase, EC 2.6.1.19, 2.6.1.55
   3-oxopropanoate + L-glutamate <-> beta-alanine zwitterion + 2-oxoglutarate  (intracellular)
   Genes: RD1_0839 or MetaCyc_GJIZ_784_MONOMER

8. (R)-Pantoate:beta-alanine ligase (AMP-forming), EC 6.3.2.1
   H(+) + diphosphate(3-) + AMP + (R)-pantothenate <-> beta-alanine zwitterion + ATP + (R)-pantoate  (intracellular)
   Genes: RD1_0091 or MetaCyc_GJIZ_86_MONOMER

9. 3-aminopropanal:NAD+ oxidoreductase, EC 1.2.1.-, 1.2.1.19, 1.2.1.3, 1.2.1.5, 1.2.1.8
   H2O + 3-ammoniopropanal + NAD(+) <-> 2 H(+) + NADH(2-) + beta-alanine zwitterion  (intracellular)
   Genes: RD1_0633 or RD1_0660 or RD1_0840

10. L-Alanine:3-oxopropanoate aminotransferase, EC 2.6.1.18
   3-oxopropanoate + L-alanine zwitterion <-> beta-alanine zwitterion + pyruvate  (intracellular)
   Genes: RD1_0839 or MetaCyc_GJIZ_2207_MONOMER

11. N-Carbamoyl-beta-alanine amidohydrolase, EC 3.5.1.6
   2 H(+) + H2O + N-carbamoyl-beta-alaninate <-> CO(2) + beta-alanine zwitterion + NH4(+)  (intracellular)

12. 4-aminobutanal:NAD+ 1-oxidoreductase, EC 1.2.1.-, 1.2.1.19, 1.2.1.3
   H2O + 4-ammoniobutanal + NAD(+) <-> 2 H(+) + NADH(2-) + 4-aminobutanoate  (intracellular)
   Genes: RD1_0633 or RD1_0660 or RD1_0840

13. 5,6-Dihydrouracil:NAD+ oxidoreductase, EC 1.3.1.1
   H(+) + NADH(2-) + uracil <-> 5,6-dihydrouracil + NAD(+)  (intracellular)
   Genes: MetaCyc_GJIZ_2920_MONOMER

14. 5,6-Dihydrouracil amidohydrolase, EC 3.5.2.2
   H2O + 5,6-dihydrouracil <-> H(+) + N-carbamoyl-beta-alaninate  (intracellular)
   Genes: RD1_2404 or RD1_3100 or MetaCyc_GJIZ_51_MONOMER or MetaCyc_GJIZ_2268_MONOMER or MetaCyc_GJIZ_2917_MONOMER

15. 5,6-Dihydrouracil:NADP+ oxidoreductase, EC 1.3.1.1, 1.3.1.2
   H(+) + uracil + NADPH <-> NADP(+) + 5,6-dihydrouracil  (intracellular)
   Genes: MetaCyc_GJIZ_2920_MONOMER

16. 3-hydroxypropanoate:NAD+ oxidoreductase, EC 1.1.1.59
   H(+) + NADH(2-) + 3-oxopropanoate <-> NAD(+) + 3-hydroxypropanoate  (intracellular)
   Genes: MetaCyc_GJIZ_3860_MONOMER

Genes: RD1_2404, RD1_3100, MetaCyc_GJIZ_51_MONOMER, MetaCyc_GJIZ_2268_MONOMER, MetaCyc_GJIZ_2917_MONOMER, RD1_0633, RD1_0660, RD1_0840, RD1_0611, RD1_2065, RD1_3969, RD1_3973, MetaCyc_GJIZ_193_MONOMER, RD1_1475, RD1_2990, MetaCyc_GJIZ_2815_MONOMER, RD1_0839, MetaCyc_GJIZ_784_MONOMER, RD1_0091, MetaCyc_GJIZ_86_MONOMER, MetaCyc_GJIZ_2207_MONOMER, MetaCyc_GJIZ_2920_MONOMER, MetaCyc_GJIZ_3860_MONOMER

Subsystem: beta-Alanine metabolism